Cardiolipin Biosynthesis CL(18:0/18:1(9Z)/22:6(4Z,7Z,10Z,13Z,16Z,19Z)/20:5(5Z,8Z,11Z,14Z,17Z)) (SMP0212628)

Organism: Homo sapiens
Category: Metabolite Pathway / Metabolic

Description
Cardiolipin (CL) is an important component of the inner mitochondrial membrane where it constitutes about 20% of the total lipid composition. It is essential for the optimal function of numerous enzymes that are involved in mitochondrial energy metabolism (Wikipedia). Cardiolipin biosynthesis occurs mainly in the mitochondria, but there also exists an alternative synthesis route for CDP-diacylglycerol that takes place in the endoplasmic reticulum. This second route may supplement this pathway. All membrane-localized enzymes are coloured dark green in the image. First, dihydroxyacetone phosphate (or glycerone phosphate) from glycolysis is used by the cytosolic enzyme glycerol-3-phosphate dehydrogenase [NAD(+)] to synthesize sn-glycerol 3-phosphate. Second, the mitochondrial outer membrane enzyme glycerol-3-phosphate acyltransferase esterifies an acyl-group to the sn-1 position of sn-glycerol 3-phosphate to form 1-acyl-sn-glycerol 3-phosphate (lysophosphatidic acid or LPA). Third, the enzyme 1-acyl-sn-glycerol-3-phosphate acyltransferase converts LPA into phosphatidic acid (PA or 1,2-diacyl-sn-glycerol 3-phosphate) by esterifying an acyl-group to the sn-2 position of the glycerol backbone. PA is then transferred to the inner mitochondrial membrane to continue cardiolipin synthesis. Fourth, magnesium-dependent phosphatidate cytidylyltransferase catalyzes the conversion of PA into CDP-diacylglycerol. Fifth, CDP-diacylglycerol--glycerol-3-phosphate 3-phosphatidyltransferase synthesizes phosphatidylglycerophosphate (PGP). Sixth, phosphatidylglycerophosphatase and protein-tyrosine phosphatase dephosphorylates PGP to form phosphatidylglycerol (PG). Last, cardiolipin synthase catalyzes the synthesis of cardiolipin by transferring a phosphatidyl group from a second CDP-diacylglycerol to PG. It requires a divalent metal cation cofactor.

Proteins
Glycerol-3-phosphate dehydrogenase [NAD(+)], cytoplasmic (GPD1, P21695); 1-Acyl-sn-glycerol-3-phosphate acyltransferase epsilon (AGPAT5, Q9NUQ2); Phosphatidate cytidylyltransferase 2 (CDS2, O95674); CDP-diacylglycerol--glycerol-3-phosphate 3-phosphatidyltransferase, mitochondrial (PGS1, Q32NB8); Phosphatidylglycerophosphatase and protein-tyrosine phosphatase 1 (PTPMT1, Q8WUK0); Cardiolipin synthase (CRLS1, Q9UJA2); Glycerol-3-phosphate acyltransferase

Genes in the diagram
GPAM

Metabolites
CDP-DG(18:0/18:1(9Z)); Coenzyme A; Cytidine monophosphate; Cytidine triphosphate; Dihydroxyacetone phosphate; Glycerol 3-phosphate; Heptadecanoyl-CoA; Hydrogen Ion; LysoPA(18:0/0:0); NAD; NADH; Oleoyl-CoA; PA(18:0/18:1(9Z)); PG(16:0/16:0); PGP(18:0/18:1(9Z)); Phosphate; Pyrophosphate; Water

Reactions among these elements
1. Dihydroxyacetone phosphate + NADH => Glycerol 3-phosphate + NAD; enzyme: Glycerol-3-phosphate dehydrogenase [NAD(+)], cytoplasmic (GPD1)
2. LysoPA(18:0/0:0) + Oleoyl-CoA => PA(18:0/18:1(9Z)) + Coenzyme A; enzyme: 1-Acyl-sn-glycerol-3-phosphate acyltransferase epsilon (AGPAT5)
3. Cytidine triphosphate + PA(18:0/18:1(9Z)) => Pyrophosphate + CDP-DG(18:0/18:1(9Z)); enzyme: Phosphatidate cytidylyltransferase 2 (CDS2)
4. CDP-DG(18:0/18:1(9Z)) + Glycerol 3-phosphate => PGP(18:0/18:1(9Z)) + Cytidine monophosphate; enzyme: CDP-diacylglycerol--glycerol-3-phosphate 3-phosphatidyltransferase, mitochondrial (PGS1)

References
PMID 16678169, PMID 21173190, PMID 22409430, PMID 18238778, PMID 16460752, PMID 24549054, PMID 7772607, PMID 14702039, PMID 17974005